One subsystem of KBase model GCF_000157895.3, a genome-scale metabolic model of Mycobacterium kansasii ATCC 12478: 7 reactions and 4 genes.
The model file names no subsystems; reactions are grouped by the subsystem or pathway that their identifiers have in BiGG, VMH, KEGG or MetaCyc, so a group may be only a fragment of its pathway.

1. Undecaprenyl-diphosphate phosphohydrolase, EC 3.6.1.27
   H2O + Bactoprenyl diphosphate => Phosphate + 2 H+ + Undecaprenylphosphate  (cytosol)
   Genes: MKAN_RS02315

2. UDPMurAc(oyl-L-Ala-D-gamma-Glu-L-Lys-D-Ala-D-Ala):undecaprenyl-phosphate phospho-N-acetylmuramoyl-pentapeptide-transferase, EC 2.7.8.13
   Undecaprenylphosphate + UDPMurAc(oyl-L-Ala-D-gamma-Glu-L-Lys-D-Ala-D-Ala) <=> UMP + MurAc(oyl-L-Ala-D-gamma-Glu-L-Lys-D-Ala-D-Ala)-diphospho- undecaprenol  (cytosol)
   Genes: mraY [MKAN_RS02625]

3. UDP-N-acetylmuramoyl-L-alanyl-gamma-D-glutamyl-meso-2,6-diaminopimeloyl-D-alanyl-D-alanine:undecaprenyl-phosphate phospho-N-acetylmuramoyl-pentapeptide-transferase, EC 2.7.8.13
   Undecaprenylphosphate + UDP-N-acetylmuramoyl-L-alanyl-D-glutamyl-6-carboxy-L-lysyl-D-alanyl- D-alanine <=> UMP + Undecaprenyl-diphospho-N-acetylmuramoyl-L-alanyl-D-glutamyl-meso-2-6-diaminopimeloyl-D-alanyl-D-alanine  (cytosol)
   Genes: mraY [MKAN_RS02625]

4. UDP-N-acetyl-D-glucosamine:undecaprenyl-diphospho-N-acetylmuramoyl-L-alanyl-gamma-D-glutamyl-meso-2,6-diaminopimeloyl-D-alanyl-D-alanine 4-beta-N-acetylglucosaminlytransferase, EC 2.4.1.227
   UDP-N-acetylglucosamine + Undecaprenyl-diphospho-N-acetylmuramoyl-L-alanyl-D-glutamyl-meso-2-6-diaminopimeloyl-D-alanyl-D-alanine <=> UDP + Undecaprenyl-diphospho-N-acetylmuramoyl--N-acetylglucosamine-L-ala-D-glu-meso-2-6-diaminopimeloyl-D-ala-D-ala  (cytosol)
   Genes: murG [MKAN_RS02610]

5. Undecaprenyl-diphospho-N-acetylmuramoyl-(N-acetylglucosamine)-, EC 6.3.1.2
   ATP + NH3 + Undecaprenyl-diphospho-N-acetylmuramoyl--N-acetylglucosamine-L-ala-D-glu-meso-2-6-diaminopimeloyl-D-ala-D-ala => ADP + Phosphate + H+ + Undecaprenyl-diphospho-N-acetylmuramoyl-(N-acetylglucosamine)-L-alanyl-D-glutaminyl-meso-2,6-diaminopimeloyl-D-alanyl-D-alanine  (cytosol)
   Genes: glnA [MKAN_RS02975] and glnA [MKAN_RS02995]

6. UDP-N-acetyl-D-glucosamine:N-acetyl-alpha-D-muramyl(oyl-L-Ala-gamma-D-Glu-L-Lys-D-Ala-D-Ala)-diphosphoundecaprenol 4-beta-N-acetylglucosaminlytransferase, EC 2.4.1.227
   UDP-N-acetylglucosamine + MurAc(oyl-L-Ala-D-gamma-Glu-L-Lys-D-Ala-D-Ala)-diphospho- undecaprenol <=> UDP + Undecaprenyl-diphospho-N-acetylmuramoyl-(N-acetylglucosamine)-L-alanyl-gamma-D-glutamyl-L-lysyl-D-alanyl-D-alanine  (cytosol)
   Genes: murG [MKAN_RS02610]

7. Undecaprenyl-diphospho-N-acetylmuramoyl-(N-acetylglucosamine)-L-alanyl-gamma-D-glutamyl-L-lysyl-D-alanyl-D-alanine:ammonia ligase (ADP-forming), EC 6.3.5.-
   ATP + NH3 + Undecaprenyl-diphospho-N-acetylmuramoyl-(N-acetylglucosamine)-L-alanyl-gamma-D-glutamyl-L-lysyl-D-alanyl-D-alanine => ADP + Phosphate + H+ + Undecaprenyl-diphospho-N-acetylmuramoyl-(N-acetylglucosamine)-L-alanyl-D-isoglutaminyl-L-lysyl-D-alanyl-D-alanine  (cytosol)
   Genes: glnA [MKAN_RS02975] and glnA [MKAN_RS02995]

Subsystem: Peptidoglycan biosynthesis